# 2-Oxocarboxylic acid metabolism - Gloeobacter violaceus
KEGG pathway gvi01210
Organism: Gloeobacter violaceus (Prokaryotes > Bacteria > Cyanobacteriota > Gloeobacter)
Genes are placed on KEGG's reference pathway by orthology. The organism may not use every step.
Class: Pathway map

Valine/isoleucine biosynthesis, pyruvate => valine / 2-oxobutanoate => isoleucine (module M00019, complete in this genome)
1) Pyruvate => (S)-2-Acetolactate. (S)-2-Acetolactate + CO2 <=> 2 Pyruvate (R00226, EC 2.2.1.6). Catalysed by acetolactate synthase I/II/III large subunit: ilvB (gll2804), ilvG (glr3279); acetolactate synthase I/III small subunit: ilvN (gll1136).
2) (S)-2-Acetolactate <=> 3-Hydroxy-3-methyl-2-oxobutanoic acid (R05071, EC 1.1.1.86). Catalysed by ketol-acid reductoisomerase: ilvC (gll2657).
3) 3-Hydroxy-3-methyl-2-oxobutanoic acid => (R)-2,3-Dihydroxy-3-methylbutanoate. (R)-2,3-Dihydroxy-3-methylbutanoate + NADP+ <=> 3-Hydroxy-3-methyl-2-oxobutanoic acid + NADPH + H+ (R04440, EC 1.1.1.86). Catalysed by ketol-acid reductoisomerase: ilvC.
- Alternative to steps 2-3: (S)-2-Acetolactate => (R)-2,3-Dihydroxy-3-methylbutanoate. (R)-2,3-Dihydroxy-3-methylbutanoate + NADP+ <=> (S)-2-Acetolactate + NADPH + H+ (R04439, EC 1.1.1.86). Catalysed by ketol-acid reductoisomerase: ilvC.
4) (R)-2,3-Dihydroxy-3-methylbutanoate => 3-Methyl-2-oxobutanoic acid. (R)-2,3-Dihydroxy-3-methylbutanoate <=> 3-Methyl-2-oxobutanoic acid + H2O (R04441, EC 4.2.1.9). Catalysed by dihydroxy-acid dehydratase: ilvD (gll3168).
5) 3-Methyl-2-oxobutanoic acid <=> L-Valine. L-Valine + 2-Oxoglutarate <=> 3-Methyl-2-oxobutanoic acid + L-Glutamate (R01214, EC 2.6.1.42). Catalysed by branched-chain amino acid aminotransferase: gll1225, ilvE (gll2582).
6) New starting compound: 2-Oxobutanoate => (S)-2-Aceto-2-hydroxybutanoate. Pyruvate + 2-Oxobutanoate <=> (S)-2-Aceto-2-hydroxybutanoate + CO2 (R08648, EC 2.2.1.6). Catalysed by acetolactate synthase I/II/III large subunit: ilvB, ilvG; acetolactate synthase I/III small subunit: ilvN.
7) (S)-2-Aceto-2-hydroxybutanoate <=> (R)-3-Hydroxy-3-methyl-2-oxopentanoate (R05069, EC 1.1.1.86). Catalysed by ketol-acid reductoisomerase: ilvC.
8) (R)-3-Hydroxy-3-methyl-2-oxopentanoate => (R)-2,3-Dihydroxy-3-methylpentanoate. (R)-2,3-Dihydroxy-3-methylpentanoate + NADP+ <=> (R)-3-Hydroxy-3-methyl-2-oxopentanoate + NADPH + H+ (R05068, EC 1.1.1.86). Catalysed by ketol-acid reductoisomerase: ilvC.
9) (R)-2,3-Dihydroxy-3-methylpentanoate => (S)-3-Methyl-2-oxopentanoic acid. (R)-2,3-Dihydroxy-3-methylpentanoate <=> (S)-3-Methyl-2-oxopentanoic acid + H2O (R05070, EC 4.2.1.9). Catalysed by dihydroxy-acid dehydratase: ilvD.
10) (S)-3-Methyl-2-oxopentanoic acid <=> L-Isoleucine. L-Isoleucine + 2-Oxoglutarate <=> (S)-3-Methyl-2-oxopentanoic acid + L-Glutamate (R02199, EC 2.6.1.42). Catalysed by branched-chain amino acid aminotransferase: gll1225, ilvE.

Citrate cycle, first carbon oxidation, oxaloacetate => 2-oxoglutarate (module M00010, complete in this genome)
1) Oxaloacetate + Acetyl-CoA => Citrate. Citrate + CoA <=> Acetyl-CoA + H2O + Oxaloacetate (R00351, EC 2.3.3.5). Catalysed by 2-methylcitrate synthase: glr3012.
2) Citrate => Isocitrate. Citrate <=> cis-Aconitate + H2O (R01325, EC 4.2.1.3). Catalysed by aconitate hydratase A / 2-methylisocitrate dehydratase: glr4087. Then: Isocitrate <=> cis-Aconitate + H2O (R01900, EC 4.2.1.3). Catalysed by aconitate hydratase A / 2-methylisocitrate dehydratase: glr4087. Alternatively: Citrate <=> Isocitrate (R01324, EC 4.2.1.3). Catalysed by aconitate hydratase A / 2-methylisocitrate dehydratase: glr4087.
3) Isocitrate => 2-Oxoglutarate. Isocitrate + NADP+ <=> Oxalosuccinate + NADPH + H+ (R01899, EC 1.1.1.42). Catalysed by isocitrate dehydrogenase: ORF_ID:gll3998 (gll3998). Then: Oxalosuccinate <=> 2-Oxoglutarate + CO2 (R00268, EC 1.1.1.42). Catalysed by isocitrate dehydrogenase: ORF_ID:gll3998. Alternatively: Isocitrate + NADP+ <=> 2-Oxoglutarate + CO2 + NADPH + H+ (R00267, EC 1.1.1.42). Catalysed by isocitrate dehydrogenase: ORF_ID:gll3998. Alternatively: Isocitrate + NAD+ <=> 2-Oxoglutarate + CO2 + NADH + H+ (R00709, EC 1.1.1.41). Catalysed by isocitrate dehydrogenase (NAD+): icd (gll3088).

Ornithine biosynthesis, glutamate => ornithine (module M00028, complete in this genome)
1) L-Glutamate => N-Acetyl-L-glutamate. Acetyl-CoA + L-Glutamate <=> CoA + N-Acetyl-L-glutamate (R00259, EC 2.3.1.1). Catalysed by glutamate N-acetyltransferase / amino-acid N-acetyltransferase: argJ (glr4034).
2) N-Acetyl-L-glutamate => N-Acetyl-L-glutamate 5-phosphate. ATP + N-Acetyl-L-glutamate <=> ADP + N-Acetyl-L-glutamate 5-phosphate (R02649, EC 2.7.2.8). Catalysed by acetylglutamate kinase: argB (gll3931).
3) N-Acetyl-L-glutamate 5-phosphate => N-Acetyl-L-glutamate 5-semialdehyde. N-Acetyl-L-glutamate 5-semialdehyde + Orthophosphate + NADP+ <=> N-Acetyl-L-glutamate 5-phosphate + NADPH + H+ (R03443, EC 1.2.1.38). Catalysed by N-acetyl-gamma-glutamyl-phosphate reductase: argC (glr4010).
4) N-Acetyl-L-glutamate 5-semialdehyde => N-Acetylornithine. N-Acetylornithine + 2-Oxoglutarate <=> N-Acetyl-L-glutamate 5-semialdehyde + L-Glutamate (R02283, EC 2.6.1.11). Catalysed by acetylornithine/N-succinyldiaminopimelate aminotransferase: argD (glr0547).
5) N-Acetylornithine => L-Ornithine. N-Acetylornithine + L-Glutamate <=> L-Ornithine + N-Acetyl-L-glutamate (R02282, EC 2.3.1.35). Catalysed by glutamate N-acetyltransferase / amino-acid N-acetyltransferase: argJ.

Leucine biosynthesis, 2-oxoisovalerate => 2-oxoisocaproate (module M00432, complete in this genome)
1) 3-Methyl-2-oxobutanoic acid + Acetyl-CoA => alpha-Isopropylmalate. alpha-Isopropylmalate + CoA <=> Acetyl-CoA + 3-Methyl-2-oxobutanoic acid + H2O (R01213, EC 2.3.3.13). Catalysed by 2-isopropylmalate synthase: leuA (gll0421), leuA (gll2290).
2) alpha-Isopropylmalate => (2R,3S)-3-Isopropylmalate. alpha-Isopropylmalate <=> 2-Isopropylmaleate + H2O (R03968, EC 4.2.1.33). Catalysed by 3-isopropylmalate/(R)-2-methylmalate dehydratase large subunit: leuC (glr3417); 3-isopropylmalate/(R)-2-methylmalate dehydratase small subunit: glr3418. Then: (2R,3S)-3-Isopropylmalate <=> 2-Isopropylmaleate + H2O (R04001, EC 4.2.1.33). Catalysed by 3-isopropylmalate/(R)-2-methylmalate dehydratase large subunit: leuC; 3-isopropylmalate/(R)-2-methylmalate dehydratase small subunit: glr3418.
3) (2R,3S)-3-Isopropylmalate => 4-Methyl-2-oxopentanoate. (2R,3S)-3-Isopropylmalate + NAD+ <=> (2S)-2-Isopropyl-3-oxosuccinate + NADH + H+ (R04426, EC 1.1.1.85). Catalysed by 3-isopropylmalate dehydrogenase: leuB (gll3551). Then: 4-Methyl-2-oxopentanoate + CO2 <=> (2S)-2-Isopropyl-3-oxosuccinate (R01652). Non-enzymatic.

Ectoine biosynthesis, aspartate => ectoine (module M00033, partly present)
1) L-Aspartate => 4-Phospho-L-aspartate. ATP + L-Aspartate <=> ADP + 4-Phospho-L-aspartate (R00480, EC 2.7.2.4). Catalysed by aspartate kinase: gll1774.
2) 4-Phospho-L-aspartate => L-Aspartate 4-semialdehyde. L-Aspartate 4-semialdehyde + Orthophosphate + NADP+ <=> 4-Phospho-L-aspartate + NADPH + H+ (R02291, EC 1.2.1.11). Catalysed by aspartate-semialdehyde dehydrogenase: glr1017.
3) L-Aspartate 4-semialdehyde => L-2,4-Diaminobutanoate. L-Glutamate + L-Aspartate 4-semialdehyde <=> 2-Oxoglutarate + L-2,4-Diaminobutanoate (R06977, EC 2.6.1.76). Catalysed by diaminobutyrate-2-oxoglutarate transaminase: gll2223.
4) L-2,4-Diaminobutanoate => N(gamma)-Acetyldiaminobutyrate. Reaction R06978. No gene is listed for this step.
5) N(gamma)-Acetyldiaminobutyrate => Ectoine. Reaction R06979. No gene is listed for this step.

Isoleucine biosynthesis, pyruvate => 2-oxobutanoate (module M00535, partly present)
1) Pyruvate => (R)-2-Methylmalate. Reaction R07399. No gene is listed for this step.
2) (R)-2-Methylmalate => 2-Methylmaleate. (R)-2-Methylmalate <=> 2-Methylmaleate + H2O (R03896, EC 4.2.1.35). Catalysed by 3-isopropylmalate/(R)-2-methylmalate dehydratase large subunit: leuC; 3-isopropylmalate/(R)-2-methylmalate dehydratase small subunit: glr3418.
3) 2-Methylmaleate => D-erythro-3-Methylmalate. 2-Methylmaleate + H2O <=> D-erythro-3-Methylmalate (R03898, EC 4.2.1.35). Catalysed by 3-isopropylmalate/(R)-2-methylmalate dehydratase large subunit: leuC; 3-isopropylmalate/(R)-2-methylmalate dehydratase small subunit: glr3418.
4) D-erythro-3-Methylmalate => 2-Oxobutanoate. 2-Oxobutanoate + CO2 + NADH + H+ <=> D-erythro-3-Methylmalate + NAD+ (R00994, EC 1.1.1.85). Catalysed by 3-isopropylmalate dehydrogenase: leuB.

Further reactions
- Links 2-Oxoglutarate + L-Phenylalanine and L-Glutamate + Phenylpyruvate. L-Phenylalanine + 2-Oxoglutarate <=> Phenylpyruvate + L-Glutamate (R00694, EC 2.6.1.1). Catalysed by aspartate aminotransferase: glr2600.
- Links 2-Oxoglutarate + L-Tyrosine and L-Glutamate + 3-(4-Hydroxyphenyl)pyruvate. L-Tyrosine + 2-Oxoglutarate <=> 3-(4-Hydroxyphenyl)pyruvate + L-Glutamate (R00734, EC 2.6.1.1). Catalysed by aspartate aminotransferase: glr2600.
- 2-Oxoglutarate => Succinyl-CoA. 2-Oxoglutarate + CoA + NAD+ <=> Succinyl-CoA + CO2 + NADH + H+ (R08549, EC 1.2.1.105). Catalysed by dihydrolipoyl dehydrogenase: glr3029.
- 2-Oxoadipate => Glutaryl-CoA. 2-Oxoadipate + CoA + NAD+ <=> Glutaryl-CoA + CO2 + NADH + H+ (R01933, EC 1.2.1.-). Catalysed by dihydrolipoyl dehydrogenase: glr3029.
- Pyruvate => Acetyl-CoA. Pyruvate + CoA + NAD+ <=> Acetyl-CoA + CO2 + NADH + H+ (R00209, EC 1.2.1.104). Catalysed by pyruvate dehydrogenase E1 component subunit alpha: glr1529, glr2844; pyruvate dehydrogenase E1 component subunit beta: glr1530, glr2846; dihydrolipoyl dehydrogenase: glr3029; pyruvate dehydrogenase E2 component (dihydrolipoyllysine-residue acetyltransferase): gll2569.
- 3-Methyl-2-oxobutanoic acid => 2-Methylpropanoyl-CoA. 3-Methyl-2-oxobutanoic acid + CoA + NAD+ <=> 2-Methylpropanoyl-CoA + CO2 + NADH + H+ (R01210, EC 1.2.1.25). Catalysed by dihydrolipoyl dehydrogenase: glr3029; 2-oxoisovalerate dehydrogenase E1 component: ORF_ID:gll1094 (gll1094).
- 2-Oxobutanoate <=> (S)-2-Aminobutanoate. (S)-2-Aminobutanoate + 2-Oxoglutarate <=> 2-Oxobutanoate + L-Glutamate (R10991, EC 2.6.1.42). Catalysed by branched-chain amino acid aminotransferase: gll1225, ilvE.
- (S)-3-Methyl-2-oxopentanoic acid => (S)-2-Methylbutanoyl-CoA. (S)-3-Methyl-2-oxopentanoic acid + CoA + NAD+ <=> (S)-2-Methylbutanoyl-CoA + CO2 + NADH + H+ (R03171, EC 1.2.1.25). Catalysed by dihydrolipoyl dehydrogenase: glr3029; 2-oxoisovalerate dehydrogenase E1 component: ORF_ID:gll1094.
- Oxaloacetate <=> L-Aspartate. L-Aspartate + 2-Oxoglutarate <=> Oxaloacetate + L-Glutamate (R00355, EC 2.6.1.1). Catalysed by aspartate aminotransferase: glr2600.
- alpha-Isopropylmalate => (2R,3S)-3-Isopropylmalate. (2R,3S)-3-Isopropylmalate <=> alpha-Isopropylmalate (R10170, EC 4.2.1.33). Catalysed by 3-isopropylmalate/(R)-2-methylmalate dehydratase large subunit: leuC; 3-isopropylmalate/(R)-2-methylmalate dehydratase small subunit: glr3418.
- (2R,3S)-3-Isopropylmalate => 4-Methyl-2-oxopentanoate. (2R,3S)-3-Isopropylmalate + NAD+ <=> 4-Methyl-2-oxopentanoate + CO2 + NADH + H+ (R10052, EC 1.1.1.85). Catalysed by 3-isopropylmalate dehydrogenase: leuB.
- 4-Methyl-2-oxopentanoate <=> L-Leucine. L-Leucine + 2-Oxoglutarate <=> 4-Methyl-2-oxopentanoate + L-Glutamate (R01090, EC 2.6.1.42). Catalysed by branched-chain amino acid aminotransferase: gll1225, ilvE.
- 4-Methyl-2-oxopentanoate => 3-Methylbutanoyl-CoA. 4-Methyl-2-oxopentanoate + CoA + NAD+ <=> 3-Methylbutanoyl-CoA + CO2 + NADH + H+ (R01651, EC 1.2.1.25). Catalysed by dihydrolipoyl dehydrogenase: glr3029; 2-oxoisovalerate dehydrogenase E1 component: ORF_ID:gll1094.
- 2-(2'-Methylthio)ethylmalic acid <=> 3-(2'-Methylthio)ethylmalic acid (R08620, EC 4.2.1.170). Catalysed by 3-isopropylmalate/(R)-2-methylmalate dehydratase large subunit: leuC.
- Links 2-Oxo-5-methylthiopentanoic acid and Homomethionine. 2-Oxo-5-methylthiopentanoic acid + L-Amino acid <=> Homomethionine + 2-Oxo acid (R08622, EC 2.6.1.-). Catalysed by branched-chain amino acid aminotransferase: gll1225, ilvE.
- 2-(3'-Methylthio)propylmalic acid <=> 3-(3'-Methylthio)propylmalic acid (R08624, EC 4.2.1.170). Catalysed by 3-isopropylmalate/(R)-2-methylmalate dehydratase large subunit: leuC.
- Links 2-Oxo-6-methylthiohexanoic acid and Dihomomethionine. 2-Oxo-6-methylthiohexanoic acid + L-Amino acid <=> Dihomomethionine + 2-Oxo acid (R08626, EC 2.6.1.-). Catalysed by branched-chain amino acid aminotransferase: gll1225, ilvE.
- 2-(4'-Methylthio)butylmalic acid <=> 3-(4'-Methylthio)butylmalic acid (R08628, EC 4.2.1.170). Catalysed by 3-isopropylmalate/(R)-2-methylmalate dehydratase large subunit: leuC.
- 2-(5'-Methylthio)pentylmalic acid <=> 3-(5'-Methylthio)pentylmalic acid (R08634, EC 4.2.1.170). Catalysed by 3-isopropylmalate/(R)-2-methylmalate dehydratase large subunit: leuC.
- 2-(6'-Methylthio)hexylmalic acid <=> 3-(6'-Methylthio)hexylmalic acid (R08641, EC 4.2.1.170). Catalysed by 3-isopropylmalate/(R)-2-methylmalate dehydratase large subunit: leuC.
- 2-(7'-Methylthio)heptylmalic acid <=> 3-(7'-Methylthio)heptylmalic acid (R08645, EC 4.2.1.170). Catalysed by 3-isopropylmalate/(R)-2-methylmalate dehydratase large subunit: leuC.

Modules complete in this genome
- Valine/isoleucine biosynthesis, pyruvate => valine / 2-oxobutanoate => isoleucine (M00019)
- Ornithine biosynthesis, glutamate => ornithine (M00028)
- Citrate cycle, first carbon oxidation, oxaloacetate => 2-oxoglutarate (M00010)
- Leucine biosynthesis, 2-oxoisovalerate => 2-oxoisocaproate (M00432)
- Pyruvate oxidation, pyruvate => acetyl-CoA (M00307)
